Transport, periplasmatic in Campylobacter jejuni subsp jejuni 1798
Subsystem of AGORA2 Campylobacter jejuni subsp jejuni 1798, a genome-scale metabolic model of Campylobacter jejuni subsp jejuni 1798, version 2.01. It holds 193 reactions.

reaction | equation | compartment | EC | gene rule | PMID
meso-2,6-Diaminoheptanedioate diffusion extracellular to periplasm | meso-2,6-Diaminoheptanedioate [extracellular space] <=> meso-2,6-Diaminoheptanedioate [periplasm] | several | - | - | -
M-diaminopimelic acid ABC transport, periplasmatic | meso-2,6-Diaminoheptanedioate [periplasm] + ATP [cytosol] + H2O [cytosol] => meso-2,6-Diaminoheptanedioate [cytosol] + ADP [cytosol] + H+ [cytosol] + phosphate [cytosol] | several | - | - | -
4-Aminobenzoate diffusion extracellular to periplasm | 4-Aminobenzoate [extracellular space] <=> 4-Aminobenzoate [periplasm] | several | - | - | -
7-Aminoclonazepam diffusion extracellular to periplasm | 7-Aminoclonazepam [extracellular space] <=> 7-Aminoclonazepam [periplasm] | several | - | - | -
7-Aminoclonazepam transport, reversible, hypothetical reaction, periplasmatic | 7-Aminoclonazepam [periplasm] <=> 7-Aminoclonazepam [cytosol] | several | - | - | -
acetate diffusion extracellular to periplasm | Acetate [extracellular space] <=> Acetate [periplasm] | several | - | - | -
acetate transporter, periplasmatic | Acetate [periplasm] <=> Acetate [cytosol] | several | - | - | -
Adenine diffusion extracellular to periplasm | Adenine [extracellular space] <=> Adenine [periplasm] | several | - | - | -
2-Oxoglutarate diffusion extracellular to periplasm | 2-Oxoglutarate [extracellular space] <=> 2-Oxoglutarate [periplasm] | several | - | - | -
2-oxoglutarate reversible transport via symport, periplasmatic | 2-Oxoglutarate [periplasm] + H+ [periplasm] <=> 2-Oxoglutarate [cytosol] + H+ [cytosol] | several | - | - | -
L-alanyl-L-aspartate diffusion extracellular to periplasm | L-alanyl-L-aspartate [extracellular space] <=> L-alanyl-L-aspartate [periplasm] | several | - | - | -
L-alanyl-L-aspartate transport via ABC system, periplasmatic | L-alanyl-L-aspartate [periplasm] + ATP [cytosol] + H2O [cytosol] => ADP [cytosol] + L-alanyl-L-aspartate [cytosol] + H+ [cytosol] + phosphate [cytosol] | several | - | - | -
L-alanyl-L-glutamine diffusion extracellular to periplasm | L-alanyl-L-glutamine [extracellular space] <=> L-alanyl-L-glutamine [periplasm] | several | - | - | -
L-alanyl-L-glutamine transport via ABC system, periplasmatic | L-alanyl-L-glutamine [periplasm] + ATP [cytosol] + H2O [cytosol] => ADP [cytosol] + L-alanyl-L-glutamine [cytosol] + H+ [cytosol] + phosphate [cytosol] | several | - | - | -
L-alanyl-L-glutamate diffusion extracellular to periplasm | L-alanyl-L-glutamate [extracellular space] <=> L-alanyl-L-glutamate [periplasm] | several | - | - | -
L-alanyl-L-glutamate transport via ABC system, periplasmatic | L-alanyl-L-glutamate [periplasm] + ATP [cytosol] + H2O [cytosol] => ADP [cytosol] + L-alanyl-L-glutamate [cytosol] + H+ [cytosol] + phosphate [cytosol] | several | - | - | -
L-alanylglycine diffusion extracellular to periplasm | L-alanylglycine [extracellular space] <=> L-alanylglycine [periplasm] | several | - | - | -
L-alanylglycine transport via ABC system, periplasmatic | L-alanylglycine [periplasm] + ATP [cytosol] + H2O [cytosol] => ADP [cytosol] + L-alanylglycine [cytosol] + H+ [cytosol] + phosphate [cytosol] | several | - | - | -
L-alanyl-L-histidine diffusion extracellular to periplasm | L-alanyl-L-histidine [extracellular space] <=> L-alanyl-L-histidine [periplasm] | several | - | - | -
L-alanyl-L-histidine transport via ABC system, periplasmatic | L-alanyl-L-histidine [periplasm] + ATP [cytosol] + H2O [cytosol] => ADP [cytosol] + L-alanyl-L-histidine [cytosol] + H+ [cytosol] + phosphate [cytosol] | several | - | - | -
L-alanyl-L-leucine diffusion extracellular to periplasm | L-alanyl-L-leucine [extracellular space] <=> L-alanyl-L-leucine [periplasm] | several | - | - | -
L-alanyl-L-leucine transport via ABC system, periplasmatic | L-alanyl-L-leucine [periplasm] + ATP [cytosol] + H2O [cytosol] => ADP [cytosol] + L-alanyl-L-leucine [cytosol] + H+ [cytosol] + phosphate [cytosol] | several | - | - | -
L-alanyl-L-threonine diffusion extracellular to periplasm | L-alanyl-L-threonine [extracellular space] <=> L-alanyl-L-threonine [periplasm] | several | - | - | -
L-alanyl-L-threonine transport via ABC system, periplasmatic | L-alanyl-L-threonine [periplasm] + ATP [cytosol] + H2O [cytosol] => ADP [cytosol] + L-alanyl-L-threonine [cytosol] + H+ [cytosol] + phosphate [cytosol] | several | - | - | -
7-Amino Nitrozepam diffusion extracellular to periplasm | 7-Amino Nitrozepam [extracellular space] <=> 7-Amino Nitrozepam [periplasm] | several | - | - | -
7-Amino Nitrozepam transport, reversible, hypothetical reaction, periplasmatic | 7-Amino Nitrozepam [periplasm] <=> 7-Amino Nitrozepam [cytosol] | several | - | - | -
L-asparagine diffusion extracellular to periplasm | L-asparagine [extracellular space] <=> L-asparagine [periplasm] | several | - | - | -
L-asparagine reversible transport via proton symport, periplasmatic | L-asparagine [periplasm] + H+ [periplasm] <=> L-asparagine [cytosol] + H+ [cytosol] | several | - | - | -
arsenite diffusion extracellular to periplasm | arsenite [extracellular space] <=> arsenite [periplasm] | several | - | - | -
arsenite transport via diffusion, periplasmatic | arsenite [periplasm] <=> arsenite [cytosol] | several | - | - | -
arsenate diffusion extracellular to periplasm | arsenate [extracellular space] <=> arsenate [periplasm] | several | - | - | -
Arsenate transport via permease, periplasmatic | arsenate [periplasm] <=> arsenate [cytosol] | several | - | - | -
L-aspartate diffusion extracellular to periplasm | L-aspartate [extracellular space] <=> L-aspartate [periplasm] | several | - | - | -
L-asparate transport via proton symport (3 H), periplasmatic | L-aspartate [periplasm] + 3 H+ [periplasm] => L-aspartate [cytosol] + 3 H+ [cytosol] | several | - | - | -
L-aspartate transport in via proton symport, periplasmatic | L-aspartate [periplasm] + H+ [periplasm] => L-aspartate [cytosol] + H+ [cytosol] | several | - | - | -
Benzamide transport via proton symport, periplasm | Benzamide [periplasm] + H+ [periplasm] <=> Benzamide [cytosol] + H+ [cytosol] | several | - | - | -
beta-glucuronidase reaction product export Benzoate, periplasmatic | benzoate [cytosol] => benzoate [periplasm] | several | - | - | -
benzoate diffusion extracellular to periplasm | benzoate [extracellular space] <=> benzoate [periplasm] | several | - | - | -
chenodeoxycholate diffusion extracellular to periplasm | chenodeoxycholate [extracellular space] <=> chenodeoxycholate [periplasm] | several | - | - | -
calcium(2+) diffusion extracellular to periplasm | calcium(2+) [extracellular space] <=> calcium(2+) [periplasm] | several | 3.6.3.8 | - | -
Calcium transport via proton antiport, irreversible, periplasmatic | calcium(2+) [periplasm] + H+ [cytosol] => calcium(2+) [cytosol] + H+ [periplasm] | several | - | - | -
cadmium transport out via ABC system, periplasmatic | ATP [cytosol] + Cadmium [cytosol] + H2O [cytosol] => ADP [cytosol] + Cadmium [periplasm] + H+ [cytosol] + phosphate [cytosol] | several | - | - | -
cadmium transport out via antiport, reversible, periplasmatic | Cadmium [cytosol] + H+ [periplasm] + potassium [periplasm] <=> Cadmium [periplasm] + H+ [cytosol] + potassium [cytosol] | several | - | - | -
Cadmium diffusion extracellular to periplasm | Cadmium [extracellular space] <=> Cadmium [periplasm] | several | - | - | -
potassium transport via uniport reversible (facilitated diffusion), periplasmatic | potassium [periplasm] <=> potassium [cytosol] | several | - | - | -
potassium proton antiporter irreversible, periplasmatic | H+ [periplasm] + potassium [cytosol] => H+ [cytosol] + potassium [periplasm] | several | - | - | -
potassium diffusion extracellular to periplasm | potassium [extracellular space] <=> potassium [periplasm] | several | - | - | -
ZN2t4, periplasmatic | H+ [periplasm] + potassium [periplasm] + Zinc [cytosol] <=> H+ [cytosol] + potassium [cytosol] + Zinc [periplasm] | several | - | - | -
Zinc diffusion extracellular to periplasm | Zinc [extracellular space] <=> Zinc [periplasm] | several | - | - | -
zinc transport via ABC system, periplasmatic | ATP [cytosol] + H2O [cytosol] + Zinc [periplasm] => ADP [cytosol] + H+ [cytosol] + phosphate [cytosol] + Zinc [cytosol] | several | 3.6.3.5 | - | -
L-cysteinylglycine diffusion extracellular to periplasm | L-cysteinylglycine [extracellular space] <=> L-cysteinylglycine [periplasm] | several | - | - | -
L-cysteinylglycine transport via ABC system, periplasmatic | ATP [cytosol] + L-cysteinylglycine [periplasm] + H2O [cytosol] => ADP [cytosol] + L-cysteinylglycine [cytosol] + H+ [cytosol] + phosphate [cytosol] | several | - | - | -
Chloramphenicol diffusion extracellular to periplasm | Chloramphenicol [extracellular space] <=> Chloramphenicol [periplasm] | several | - | - | -
Chloramphenicol transport, reversible, hypothetical reaction, periplasmatic | Chloramphenicol [periplasm] <=> Chloramphenicol [cytosol] | several | - | - | -
Cholate diffusion extracellular to periplasm | Cholate [extracellular space] <=> Cholate [periplasm] | several | - | - | -
Citrate diffusion extracellular to periplasm | Citrate [extracellular space] <=> Citrate [periplasm] | several | - | - | -
citrate transport in via proton symport, periplasmatic | Citrate [periplasm] + H+ [periplasm] => Citrate [cytosol] + H+ [cytosol] | several | - | - | -
Chloride diffusion extracellular to periplasm | Chloride [extracellular space] <=> Chloride [periplasm] | several | - | - | -
Major Facilitator(MFS) TCDB:2.A.1.14.6, periplasmatic | Chloride [periplasm] <=> Chloride [cytosol] | several | - | - | -
carbon dioxide diffusion extracellular to periplasm | CO2 [extracellular space] <=> CO2 [periplasm] | several | - | - | -
CO2 Transporter via Diffusion, periplasmatic | CO2 [periplasm] <=> CO2 [cytosol] | several | - | - | -
Co2+ diffusion extracellular to periplasm | Co2+ [extracellular space] <=> Co2+ [periplasm] | several | - | - | -
cobalt transport in/out via permease (no H+), periplasmatic | Co2+ [cytosol] <=> Co2+ [periplasm] | several | - | - | -
Cu2+ diffusion extracellular to periplasm | Cu2+ [extracellular space] <=> Cu2+ [periplasm] | several | - | - | -
Copper transport via ABC system, periplasmatic | ATP [cytosol] + Cu2+ [periplasm] + H2O [cytosol] => ADP [cytosol] + Cu2+ [cytosol] + H+ [cytosol] + phosphate [cytosol] | several | - | - | -
Copper export via ATPase, periplasmatic | ATP [cytosol] + Cu2+ [cytosol] + H2O [cytosol] => ADP [cytosol] + Cu2+ [periplasm] + H+ [cytosol] + phosphate [cytosol] | several | - | - | -
L-cysteine diffusion extracellular to periplasm | L-cysteine [extracellular space] <=> L-cysteine [periplasm] | several | - | - | -
L-cysteine reversible transport via proton symport, periplasmatic | L-cysteine [periplasm] + H+ [periplasm] <=> L-cysteine [cytosol] + H+ [cytosol] | several | - | - | -
Clonazepam diffusion extracellular to periplasm | Clonazepam [extracellular space] <=> Clonazepam [periplasm] | several | - | - | -
Clonazepam transport, reversible, hypothetical reaction, periplasmatic | Clonazepam [periplasm] <=> Clonazepam [cytosol] | several | - | - | -
deoxycholic acid diffusion extracellular to periplasm | deoxycholic acid [extracellular space] <=> deoxycholic acid [periplasm] | several | - | - | -
glycochenodeoxycholate diffusion extracellular to periplasm | glycochenodeoxycholate [extracellular space] <=> glycochenodeoxycholate [periplasm] | several | - | - | -
Fe2+ diffusion extracellular to periplasm | Fe2+ [extracellular space] <=> Fe2+ [periplasm] | several | - | - | -
iron (II) transport via ABC system, periplasmatic | ATP [cytosol] + Fe2+ [periplasm] + H2O [cytosol] => ADP [cytosol] + Fe2+ [cytosol] + H+ [cytosol] + phosphate [cytosol] | several | - | - | -
Fe3+ diffusion extracellular to periplasm | Fe3+ [extracellular space] <=> Fe3+ [periplasm] | several | - | - | -
iron (III) transport via ABC system, periplasmatic | ATP [cytosol] + Fe3+ [periplasm] + H2O [cytosol] => ADP [cytosol] + Fe3+ [cytosol] + H+ [cytosol] + phosphate [cytosol] | several | 3.6.3.30 | - | -
Ferrichrome diffusion extracellular to periplasm | Ferrichrome [extracellular space] <=> Ferrichrome [periplasm] | several | - | - | -
Ferrichrome transport via ABC module, periplasmatic | ATP [cytosol] + Ferrichrome [periplasm] + H2O [cytosol] => ADP [cytosol] + Ferrichrome [cytosol] + H+ [cytosol] + phosphate [cytosol] | several | 3.6.3.34 | - | -
Folate diffusion extracellular to periplasm | Folate [extracellular space] <=> Folate [periplasm] | several | - | - | -
FOLt, periplasmatic | Folate [periplasm] + H+ [periplasm] <=> Folate [cytosol] + H+ [cytosol] | several | - | - | -
Fumarate diffusion extracellular to periplasm | Fumarate [extracellular space] <=> Fumarate [periplasm] | several | - | - | -
fumarate reversible transport via symport, periplasmatic | Fumarate [periplasm] + H+ [periplasm] <=> Fumarate [cytosol] + H+ [cytosol] | several | - | - | -
glycolaldehyde diffusion extracellular to periplasm | glycolaldehyde [extracellular space] <=> glycolaldehyde [periplasm] | several | - | - | -
Glycoaldehydye reversible transport, periplasmatic | glycolaldehyde [periplasm] <=> glycolaldehyde [cytosol] | several | - | - | -
Glycocholate diffusion extracellular to periplasm | glycocholate [extracellular space] <=> glycocholate [periplasm] | several | - | - | -
L-glutamate diffusion extracellular to periplasm | L-glutamate [extracellular space] <=> L-glutamate [periplasm] | several | - | - | -
Na+/glutamate symport (reversible), periplasmatic | L-glutamate [periplasm] + Sodium [periplasm] <=> L-glutamate [cytosol] + Sodium [cytosol] | several | - | - | -
Glycyl-L-asparagine diffusion extracellular to periplasm | Glycyl-L-asparagine [extracellular space] <=> Glycyl-L-asparagine [periplasm] | several | - | - | -
Glycyl-L-asparagine transport via ABC system, periplasmatic | ATP [cytosol] + Glycyl-L-asparagine [periplasm] + H2O [cytosol] => ADP [cytosol] + Glycyl-L-asparagine [cytosol] + H+ [cytosol] + phosphate [cytosol] | several | - | - | -
Glycyl-L-aspartate diffusion extracellular to periplasm | Glycyl-L-aspartate [extracellular space] <=> Glycyl-L-aspartate [periplasm] | several | - | - | -
Glycyl-L-aspartate transport via ABC system, periplasmatic | ATP [cytosol] + Glycyl-L-aspartate [periplasm] + H2O [cytosol] => ADP [cytosol] + Glycyl-L-aspartate [cytosol] + H+ [cytosol] + phosphate [cytosol] | several | - | - | -
Gly-Cys diffusion extracellular to periplasm | Gly-Cys [extracellular space] <=> Gly-Cys [periplasm] | several | - | - | -
Gly-Cys ABC transporter, periplasmatic | ATP [cytosol] + Gly-Cys [periplasm] + H2O [cytosol] => ADP [cytosol] + Gly-Cys [cytosol] + H+ [cytosol] + phosphate [cytosol] | several | - | - | -
Glycerol diffusion extracellular to periplasm | Glycerol [extracellular space] <=> Glycerol [periplasm] | several | - | - | -
Glycerol Transport via Channel, periplasmatic | Glycerol [cytosol] <=> Glycerol [periplasm] | several | - | - | -
Glycyl-L-glutamine diffusion extracellular to periplasm | Glycyl-L-glutamine [extracellular space] <=> Glycyl-L-glutamine [periplasm] | several | - | - | -
Glycyl-L-glutamine transport via ABC system, periplasmatic | ATP [cytosol] + Glycyl-L-glutamine [periplasm] + H2O [cytosol] => ADP [cytosol] + Glycyl-L-glutamine [cytosol] + H+ [cytosol] + phosphate [cytosol] | several | - | - | -
Glycyl-L-glutamate diffusion extracellular to periplasm | Glycyl-L-glutamate [extracellular space] <=> Glycyl-L-glutamate [periplasm] | several | - | - | -
Glycyl-L-glutamate transport via ABC system, periplasmatic | ATP [cytosol] + Glycyl-L-glutamate [periplasm] + H2O [cytosol] => ADP [cytosol] + Glycyl-L-glutamate [cytosol] + H+ [cytosol] + phosphate [cytosol] | several | - | - | -
Glycylleucine diffusion extracellular to periplasm | Glycylleucine [extracellular space] <=> Glycylleucine [periplasm] | several | - | - | -
Transport of Glycylleucine by the Apical Pept1 Amino Acid Transporters, periplasmatic | Glycylleucine [periplasm] + H+ [periplasm] => Glycylleucine [cytosol] + H+ [cytosol] | several | - | - | -
Glycyl-L-methionine diffusion extracellular to periplasm | Glycyl-L-methionine [extracellular space] <=> Glycyl-L-methionine [periplasm] | several | - | - | -
Glycyl-L-methionine transport via ABC system, periplasmatic | ATP [cytosol] + Glycyl-L-methionine [periplasm] + H2O [cytosol] => ADP [cytosol] + Glycyl-L-methionine [cytosol] + H+ [cytosol] + phosphate [cytosol] | several | - | - | -
Glycylphenylalanine diffusion extracellular to periplasm | Glycylphenylalanine [extracellular space] <=> Glycylphenylalanine [periplasm] | several | - | - | -
Glycyl-L-phenylalanine transport via ABC system, periplasmatic | ATP [cytosol] + Glycylphenylalanine [periplasm] + H2O [cytosol] => ADP [cytosol] + Glycylphenylalanine [cytosol] + H+ [cytosol] + phosphate [cytosol] | several | - | - | -
Glycylproline diffusion extracellular to periplasm | Glycylproline [extracellular space] <=> Glycylproline [periplasm] | several | - | - | -
Glycyl-L-proline transport via ABC system, periplasmatic | ATP [cytosol] + Glycylproline [periplasm] + H2O [cytosol] => ADP [cytosol] + Glycylproline [cytosol] + H+ [cytosol] + phosphate [cytosol] | several | - | - | -
Glycyl-L-tyrosine diffusion extracellular to periplasm | Glycyl-L-tyrosine [extracellular space] <=> Glycyl-L-tyrosine [periplasm] | several | - | - | -
Glycyl-L-tyrosine transport via ABC system, periplasmatic | ATP [cytosol] + Glycyl-L-tyrosine [periplasm] + H2O [cytosol] => ADP [cytosol] + Glycyl-L-tyrosine [cytosol] + H+ [cytosol] + phosphate [cytosol] | several | - | - | -
Glycine diffusion extracellular to periplasm | Glycine [extracellular space] <=> Glycine [periplasm] | several | - | - | -
Water diffusion extracellular to periplasm | H2O [extracellular space] <=> H2O [periplasm] | several | - | - | -
H2O Transport via Diffusion, periplasmatic | H2O [periplasm] <=> H2O [cytosol] | several | - | - | -
Mercury (Hg+2) ABC transporter, periplasmatic | ATP [cytosol] + H2O [cytosol] + Hg2+ [cytosol] => ADP [cytosol] + H+ [cytosol] + Hg2+ [periplasm] + phosphate [cytosol] | several | - | - | -
Hg2+ diffusion extracellular to periplasm | Hg2+ [extracellular space] <=> Hg2+ [periplasm] | several | - | - | -
proton diffusion extracellular to periplasm | H+ [extracellular space] <=> H+ [periplasm] | several | - | - | -
L-isoleucine diffusion extracellular to periplasm | L-isoleucine [extracellular space] <=> L-isoleucine [periplasm] | several | - | - | -
L-isoleucine transport via ABC system, periplasmatic | ATP [cytosol] + H2O [cytosol] + L-isoleucine [periplasm] => ADP [cytosol] + H+ [cytosol] + L-isoleucine [cytosol] + phosphate [cytosol] | several | - | - | -
D-lactate diffusion extracellular to periplasm | D-lactate [extracellular space] <=> D-lactate [periplasm] | several | - | - | -
D-Lactate Transport via Proton Symport, periplasmatic | H+ [periplasm] + D-lactate [periplasm] <=> H+ [cytosol] + D-lactate [cytosol] | several | - | - | -
L-lactate diffusion extracellular to periplasm | L-lactate [extracellular space] <=> L-lactate [periplasm] | several | - | - | -
L-Lactate Reversible Transport via Proton Symport, periplasmatic | H+ [periplasm] + L-lactate [periplasm] <=> H+ [cytosol] + L-lactate [cytosol] | several | - | - | -
L-leucine diffusion extracellular to periplasm | L-leucine [extracellular space] <=> L-leucine [periplasm] | several | - | - | -
L-leucine transport via ABC system, periplasmatic | ATP [cytosol] + H2O [cytosol] + L-leucine [periplasm] => ADP [cytosol] + H+ [cytosol] + L-leucine [cytosol] + phosphate [cytosol] | several | - | - | -
Glycodeoxycholic Acid diffusion extracellular to periplasm | Glycodeoxycholic Acid [extracellular space] <=> Glycodeoxycholic Acid [periplasm] | several | - | - | -
(S)-malate(2-) diffusion extracellular to periplasm | L-malate [extracellular space] <=> L-malate [periplasm] | several | - | - | -
na1[c]/malate symporter, periplasmatic | L-malate [periplasm] + Sodium [periplasm] <=> L-malate [cytosol] + Sodium [cytosol] | several | - | - | -
L-malate reversible transport via proton symport, periplasmatic | H+ [periplasm] + L-malate [periplasm] <=> H+ [cytosol] + L-malate [cytosol] | several | - | - | -
L-methionyl-L-alanine diffusion extracellular to periplasm | L-methionyl-L-alanine [extracellular space] <=> L-methionyl-L-alanine [periplasm] | several | - | - | -
L-methionyl-L-alanine transport via ABC system, periplasmatic | ATP [cytosol] + H2O [cytosol] + L-methionyl-L-alanine [periplasm] => ADP [cytosol] + H+ [cytosol] + L-methionyl-L-alanine [cytosol] + phosphate [cytosol] | several | - | - | -
L-methionine-R-sulfoxide diffusion extracellular to periplasm | L-methionine-R-sulfoxide [extracellular space] <=> L-methionine-R-sulfoxide [periplasm] | several | - | - | -
L-methionine R-oxide transport via ABC system, periplasmatic | ATP [cytosol] + H2O [cytosol] + L-methionine-R-sulfoxide [periplasm] => ADP [cytosol] + H+ [cytosol] + L-methionine-R-sulfoxide [cytosol] + phosphate [cytosol] | several | - | - | -
L-Methionine Sulfoxide diffusion extracellular to periplasm | L-Methionine Sulfoxide [extracellular space] <=> L-Methionine Sulfoxide [periplasm] | several | - | - | -
L-methionine S-oxide transport via ABC system, periplasmatic | ATP [cytosol] + H2O [cytosol] + L-Methionine Sulfoxide [periplasm] => ADP [cytosol] + H+ [cytosol] + L-Methionine Sulfoxide [cytosol] + phosphate [cytosol] | several | - | - | -
D-Methionine diffusion extracellular to periplasm | D-Methionine [extracellular space] <=> D-Methionine [periplasm] | several | - | - | -
D-methionine transport via ABC system, periplasmatic | ATP [cytosol] + H2O [cytosol] + D-Methionine [periplasm] => ADP [cytosol] + H+ [cytosol] + D-Methionine [cytosol] + phosphate [cytosol] | several | - | - | -
L-methionine diffusion extracellular to periplasm | L-methionine [extracellular space] <=> L-methionine [periplasm] | several | - | - | -
L-methionine transport via ABC system, periplasmatic | ATP [cytosol] + H2O [cytosol] + L-methionine [periplasm] => ADP [cytosol] + H+ [cytosol] + L-methionine [cytosol] + phosphate [cytosol] | several | - | - | -
magnesium diffusion extracellular to periplasm | magnesium [extracellular space] <=> magnesium [periplasm] | several | - | - | -
magnesium transport via ABC system, periplasmatic | ATP [cytosol] + H2O [cytosol] + magnesium [periplasm] => ADP [cytosol] + H+ [cytosol] + magnesium [cytosol] + phosphate [cytosol] | several | - | - | -
magnesium transport in/out via permease (no H+), periplasmatic | magnesium [cytosol] <=> magnesium [periplasm] | several | - | - | -
Mn2+ diffusion extracellular to periplasm | Mn2+ [extracellular space] <=> Mn2+ [periplasm] | several | - | - | -
manganese transport in via proton symport, periplasmatic | H+ [periplasm] + Mn2+ [periplasm] => H+ [cytosol] + Mn2+ [cytosol] | several | - | - | -
Menaquinone 7 diffusion extracellular to periplasm | Menaquinone 7 [extracellular space] <=> Menaquinone 7 [periplasm] | several | - | - | -
Menaquinone secretion (menaquinone 7), periplasmatic | Menaquinone 7 [periplasm] => Menaquinone 7 [cytosol] | several | - | - | -
Sodium diffusion extracellular to periplasm | Sodium [extracellular space] <=> Sodium [periplasm] | several | - | - | -
Nicotinate diffusion extracellular to periplasm | Nicotinate [extracellular space] <=> Nicotinate [periplasm] | several | - | - | -
sodium transport out via proton antiport, periplasmatic | H+ [periplasm] + Sodium [cytosol] => H+ [cytosol] + Sodium [periplasm] | several | - | - | -
Nicotinamide transport by proton symport reversible, periplasmatic | H+ [cytosol] + Nicotinamide [cytosol] <=> H+ [periplasm] + Nicotinamide [periplasm] | several | - | - | -
Nicotinamide diffusion extracellular to periplasm | Nicotinamide [extracellular space] <=> Nicotinamide [periplasm] | several | - | - | -
Nitrosochloramphenicol diffusion extracellular to periplasm | Nitrosochloramphenicol [extracellular space] <=> Nitrosochloramphenicol [periplasm] | several | - | - | -
Nitrosochloramphenicol transport, reversible, hypothetical reaction, periplasmatic | Nitrosochloramphenicol [periplasm] <=> Nitrosochloramphenicol [cytosol] | several | - | - | -
Transport of Ammonium ion, periplasmatic | Ammonium [periplasm] <=> Ammonium [cytosol] | several | - | - | -
Ammonium diffusion extracellular to periplasm | Ammonium [extracellular space] <=> Ammonium [periplasm] | several | - | - | -
NMN diffusion extracellular to periplasm | NMN [extracellular space] <=> NMN [periplasm] | several | - | - | -
NMN permease, periplasmatic | NMN [periplasm] => NMN [cytosol] | several | - | - | -
Nitrazepam, Benzalin, Neozepam diffusion extracellular to periplasm | Nitrazepam, Benzalin, Neozepam [extracellular space] <=> Nitrazepam, Benzalin, Neozepam [periplasm] | several | - | - | -
Nitrazepam transport, reversible, hypothetical reaction, periplasmatic | Nitrazepam, Benzalin, Neozepam [periplasm] <=> Nitrazepam, Benzalin, Neozepam [cytosol] | several | - | - | -
O2 transport in via diffusion, periplasmatic | O2 [periplasm] => O2 [cytosol] | several | - | - | -
O2 diffusion extracellular to periplasm | O2 [extracellular space] <=> O2 [periplasm] | several | - | - | -
Lead diffusion extracellular to periplasm | Lead [extracellular space] <=> Lead [periplasm] | several | - | - | -
Lead (Pb+2) ABC transporter, periplasmatic | ATP [cytosol] + H2O [cytosol] + Lead [cytosol] => ADP [cytosol] + H+ [cytosol] + Lead [periplasm] + phosphate [cytosol] | several | - | - | -
Protoheme diffusion extracellular to periplasm | Protoheme [extracellular space] <=> Protoheme [periplasm] | several | - | - | -
Heme transport via ABC system, periplasmatic | ATP [cytosol] + H2O [cytosol] + Protoheme [periplasm] => ADP [cytosol] + H+ [cytosol] + Protoheme [cytosol] + phosphate [cytosol] | several | - | - | -
phosphate transport via ABC system, periplasmatic | ATP [cytosol] + H2O [cytosol] + phosphate [periplasm] => ADP [cytosol] + H+ [cytosol] + 2 phosphate [cytosol] | several | - | - | -
Transport of Orthophosphate, periplasmatic | H+ [periplasm] + phosphate [periplasm] <=> H+ [cytosol] + phosphate [cytosol] | several | - | - | -
hydrogenphosphate diffusion extracellular to periplasm | phosphate [extracellular space] <=> phosphate [periplasm] | several | - | - | -
Diphosphate export via proton symport, periplasmatic | H+ [cytosol] + Diphosphate [cytosol] => H+ [periplasm] + Diphosphate [periplasm] | several | - | - | -
Diphosphate diffusion extracellular to periplasm | Diphosphate [extracellular space] <=> Diphosphate [periplasm] | several | - | - | -
L-proline diffusion extracellular to periplasm | L-proline [extracellular space] <=> L-proline [periplasm] | several | - | - | -
Transport of Proline via Pat4, periplasmatic | L-proline [periplasm] <=> L-proline [cytosol] | several | - | - | -
L proline transport in via proton symport, periplasmatic | H+ [periplasm] + L-proline [periplasm] => H+ [cytosol] + L-proline [cytosol] | several | - | - | -
Na+/Proline-L Symporter, periplasmatic | Sodium [periplasm] + L-proline [periplasm] => Sodium [cytosol] + L-proline [cytosol] | several | - | - | -
pyruvate diffusion extracellular to periplasm | Pyruvate [extracellular space] <=> Pyruvate [periplasm] | several | - | - | -
Transport of Pyruvate Reversible via Proton Symport, periplasmatic | H+ [periplasm] + Pyruvate [periplasm] <=> H+ [cytosol] + Pyruvate [cytosol] | several | - | - | -
Riboflavin diffusion extracellular to periplasm | Riboflavin [extracellular space] <=> Riboflavin [periplasm] | several | - | - | -
riboflavin transport in via proton symport reversible, periplasmatic | H+ [periplasm] + Riboflavin [periplasm] <=> H+ [cytosol] + Riboflavin [cytosol] | several | - | - | -
L-serine diffusion extracellular to periplasm | L-serine [extracellular space] <=> L-serine [periplasm] | several | - | - | -
L-serine reversible transport via proton symport, periplasmatic | H+ [periplasm] + L-serine [periplasm] <=> H+ [cytosol] + L-serine [cytosol] | several | - | - | -
sulfate diffusion extracellular to periplasm | sulfate [extracellular space] <=> sulfate [periplasm] | several | - | - | -
sulfate transport in via proton symport, periplasmatic | H+ [periplasm] + sulfate [periplasm] <=> H+ [cytosol] + sulfate [cytosol] | several | - | - | -
Spermidine diffusion extracellular to periplasm | Spermidine [extracellular space] <=> Spermidine [periplasm] | several | - | - | -
spermidine transport via ABC system, periplasmatic | ATP [cytosol] + H2O [cytosol] + Spermidine [periplasm] => ADP [cytosol] + H+ [cytosol] + phosphate [cytosol] + Spermidine [cytosol] | several | 3.6.3.31 | - | -
Succinate diffusion extracellular to periplasm | Succinate [extracellular space] <=> Succinate [periplasm] | several | - | - | -
Succintate transport via proton symport (3 H), periplasmatic | 3 H+ [periplasm] + Succinate [periplasm] => 3 H+ [cytosol] + Succinate [cytosol] | several | - | - | -
succinate transport via proton symport, periplasmatic | H+ [periplasm] + Succinate [periplasm] <=> H+ [cytosol] + Succinate [cytosol] | several | - | - | -
Taurine diffusion extracellular to periplasm | Taurine [extracellular space] <=> Taurine [periplasm] | several | - | - | -
Taurocholate diffusion extracellular to periplasm | taurocholate [extracellular space] <=> taurocholate [periplasm] | several | - | - | -
taurochenodeoxycholate diffusion extracellular to periplasm | taurochenodeoxycholate [extracellular space] <=> taurochenodeoxycholate [periplasm] | several | - | - | -
Taurodeoxycholic acid diffusion extracellular to periplasm | Taurodeoxycholic acid [extracellular space] <=> Taurodeoxycholic acid [periplasm] | several | - | - | -
Thiamin diffusion extracellular to periplasm | Thiamin [extracellular space] <=> Thiamin [periplasm] | several | - | - | -
thiamine transport via ABC system, periplasmatic | ATP [cytosol] + H2O [cytosol] + Thiamin [periplasm] => ADP [cytosol] + H+ [cytosol] + phosphate [cytosol] + Thiamin [cytosol] | several | - | - | -
L-valine diffusion extracellular to periplasm | L-valine [extracellular space] <=> L-valine [periplasm] | several | - | - | -
L-valine transport via ABC system, periplasmatic | ATP [cytosol] + H2O [cytosol] + L-valine [periplasm] => ADP [cytosol] + H+ [cytosol] + phosphate [cytosol] + L-valine [cytosol] | several | - | - | -